One subsystem of 76856.6 (emmamglass/PATHGENN), a genome-scale metabolic model of Fusobacterium nucleatum subsp. nucleatum: 6 reactions and 4 genes.
The model file names no subsystems; reactions are grouped by the subsystem or pathway that their identifiers have in BiGG, VMH, KEGG or MetaCyc, so a group may be only a fragment of its pathway.
Gene identifiers with a prefix, such as fnu:FN0444, appear to be sequence matches in KEGG and can belong to other species.

reaction | equation | compartment | EC | gene rule | PMID
Phosphoadenylyl-Sulfate Reductase (Thioredoxin) | 3-phosphoadenylylsulfate + trdrd ⇌ Adenosine 3-5-bisphosphate + Sulfite + trdox + H+ | cytosol | 1.8.4.8 | fnu:FN0444 | -
alkanesulfonate, reduced-FMN:oxygen oxidoreductase | Alkanesulfonate + O2 + FMNH2 ⇌ H2O + FMN + Sulfite + RCHO | cytosol | 1.14.14.5 | pam:PANA_1376 | -
3'-Phospho-5'-Adenylyl Sulfate 3'-Phosphohydrolase | H2O + 3-phosphoadenylylsulfate → Phosphate + APS | cytosol | 3.1.3.7 | acre:ACRYA_0212 or fnu:FN1011 | -
L-Homocysteine Hydrogen-Sulfide-Lyase (Deaminating; 2-Oxobutanoate-Forming) | H2O + Homocysteine → NH3 + H+ + 2-Oxobutyrate + H2S | cytosol | 4.4.1.2 | - | -
Methanethiol:oxygen oxidoreductase | H2O + O2 + MTTL → H2O2 + Formaldehyde + H+ + H2S | cytosol | 1.8.3.4 | - | -
rxn40040_c | 5 H2O + 8 Cytochrome c3+ + H2S2O3 ⇌ 2 Sulfate + 11 H+ + 8 Cytochrome c2+ | cytosol | - | - | -

Genes: fnu:FN0444, acre:ACRYA_0212, fnu:FN1011, pam:PANA_1376

Subsystem: Sulfur metabolism